SRR9275361.asm1 (Gibbons-Lab/2021_microbiome_course_data): Valine, leucine, and isoleucine metabolism
Organism: an organism or community that the file does not name
21 reactions and 16 genes.
The model file names no subsystems; reactions are grouped by the subsystem or pathway that their identifiers have in BiGG, VMH, KEGG or MetaCyc, so a group may be only a fragment of its pathway.

1. 3-hydroxyisobutyryl-CoA hydrolase (3HBCOAHL), EC 3.1.2.4
   (S)-3-Hydroxyisobutyryl-CoA + H2O → 3-Hydroxy-2-methylpropanoate + Coenzyme A + H+  (cytosol)

2. Acyl CoA dehydrogenase  isobutyryl CoA (ACOADH2), EC 1.3.99.2
   2 Isobutyryl-CoA + O2 → 2 2-Methylprop-2-enoyl-CoA + 2 H2O  (cytosol)

3. Dihydroxy-acid dehydratase (2,3-dihydroxy-3-methylbutanoate) (DHAD1), EC 4.2.1.9
   (R)-2,3-Dihydroxy-3-methylbutanoate → 3-Methyl-2-oxobutanoate + H2O  (cytosol)
   Genes: k141_43_45

4. 2-isopropylmalate synthase (IPPS), EC 2.3.3.13
   3-Methyl-2-oxobutanoate + Acetyl-CoA + H2O → 3-Carboxy-3-hydroxy-4-methylpentanoate + Coenzyme A + H+  (cytosol)
   Genes: k141_86_65

5. 2-isopropylmalate hydratase (IPPMIb), EC 4.2.1.33
   2-Isopropylmaleate + H2O ⇌ 3-Carboxy-3-hydroxy-4-methylpentanoate  (cytosol)
   Genes: k141_37_25 or k141_37_26 or (k141_37_25 and k141_37_26)

6. Valine transaminase (VALTA), EC 2.6.1.42, 2.6.1.6
   2-Oxoglutarate + L-Valine ⇌ 3-Methyl-2-oxobutanoate + L-Glutamate  (cytosol)
   Genes: k141_60_67

7. Valine-pyruvate aminotransferase (VPAMTr), EC 2.6.1.66
   3-Methyl-2-oxobutanoate + L-Alanine ⇌ Pyruvate + L-Valine  (cytosol)
   Genes: k141_21_13 or k141_6_16

8. 2-aceto-2-hydroxybutanoate synthase (ACHBS), EC 2.2.1.6
   2-Oxobutanoate + H+ + Pyruvate → (S)-2-Aceto-2-hydroxybutanoate + CO2  (cytosol)
   Genes: k141_59_14 or k141_59_15 or (k141_59_14 and k141_59_15)

9. Ketol-acid reductoisomerase (2-Acetolactate) (KARA2), EC 1.1.1.86
   (S)-2-Aceto-2-hydroxybutanoate + H+ + Nicotinamide adenine dinucleotide phosphate - reduced ⇌ (R)-2,3-Dihydroxy-3-methylpentanoate + Nicotinamide adenine dinucleotide phosphate  (cytosol)
   Genes: k141_86_21 or k141_86_22

10. Dihydroxy-acid dehydratase (2,3-dihydroxy-3-methylpentanoate) (DHAD2), EC 4.2.1.9
   (R)-2,3-Dihydroxy-3-methylpentanoate → (S)-3-Methyl-2-oxopentanoate + H2O  (cytosol)
   Genes: k141_43_45

11. Isoleucine transaminase (ILETA), EC 2.6.1.42
   2-Oxoglutarate + L-Isoleucine ⇌ (S)-3-Methyl-2-oxopentanoate + L-Glutamate  (cytosol)
   Genes: k141_60_67

12. Leucine transaminase (LEUTA), EC 2.6.1.42, 2.6.1.6, 2.6.1.67
   2-Oxoglutarate + L-Leucine ⇌ 4-Methyl-2-oxopentanoate + L-Glutamate  (cytosol)
   Genes: k141_60_67

13. Acetolactate synthase (ACLS), EC 2.2.1.6
   H+ + 2 Pyruvate → (S)-2-Acetolactate + CO2  (cytosol)
   Genes: k141_59_14 or k141_59_15 or (k141_59_14 and k141_59_15)

14. Ketol-acid reductoisomerase (2,3-dihydroxy-3-methylbutanoate) (KARA1), EC 1.1.1.383, 1.1.1.86
   (R)-2,3-Dihydroxy-3-methylbutanoate + Nicotinamide adenine dinucleotide phosphate ⇌ (S)-2-Acetolactate + H+ + Nicotinamide adenine dinucleotide phosphate - reduced  (cytosol)
   Genes: k141_86_21 or k141_86_22

15. IBHH
   2 methylbutyraldehyde + Nicotinamide adenine dinucleotide - reduced ⇌ H+ + Isobutanol + Nicotinamide adenine dinucleotide  (cytosol)
   Genes: k141_83_24 or k141_87_25

16. 3-isopropylmalate dehydrogenase (IPMD), EC 1.1.1.85
   3-Carboxy-2-hydroxy-4-methylpentanoate + Nicotinamide adenine dinucleotide → 3-Carboxy-4-methyl-2-oxopentanoate + H+ + Nicotinamide adenine dinucleotide - reduced  (cytosol)
   Genes: k141_75_39

17. 2-Oxo-4-methyl-3-carboxypentanoate decarboxylation (OMCDC), EC 1.1.1.85
   3-Carboxy-4-methyl-2-oxopentanoate + H+ → 4-Methyl-2-oxopentanoate + CO2  (cytosol)
   Genes: k141_75_39 (can also be spontaneous)

18. 3-isopropylmalate dehydratase (IPPMIa), EC 4.2.1.33
   3-Carboxy-2-hydroxy-4-methylpentanoate ⇌ 2-Isopropylmaleate + H2O  (cytosol)
   Genes: k141_37_25 or k141_37_26 or (k141_37_25 and k141_37_26)

19. Methylmalonate semialdehyde dehydrogenase (MMSAD1), EC 1.2.1.27
   2-Methyl-3-oxopropanoate + Coenzyme A + Nicotinamide adenine dinucleotide → CO2 + Nicotinamide adenine dinucleotide - reduced + Propanoyl-CoA  (cytosol)

20. L-threonine deaminase (THRD_L), EC 4.3.1.19
   L-Threonine → 2-Oxobutanoate + Ammonium  (cytosol)
   Genes: k141_35_23 or k141_4_2 or k141_59_14 or k141_59_15

21. Isoleucine biosynthesi step i (ilvg)
   2-Oxobutanoate + Hydroxy ethyl Thiamin diphosphate → (S)-2-Aceto-2-hydroxybutanoate + Thiamine diphosphate  (cytosol)
   Genes: k141_59_14 or (k141_59_14 and k141_59_15)